One subsystem of Lactobacillus_reuteri_MM4_1A_ (opencobra/cobratoolbox), a genome-scale metabolic model of Limosilactobacillus reuteri MM4-1A: 12 reactions and 9 genes.

reaction | equation | compartment | EC | gene rule | PMID
NAD kinase | NAD+ + ATP -> H+ + NADP+ + ADP | cytosol | 2.7.1.23 | 548485.3.peg.1858 | -
NAD kinase (dTTP) | NAD+ + dTTP -> H+ + NADP+ + dTDP | cytosol | 2.7.1.23 | 548485.3.peg.1858 | -
NAD nucleosidase | H2O + NAD+ -> H+ + ADPribose + Nicotinamide | cytosol | 3.2.2.5, 3.2.2.6, 3.5.1.- | - | -
nicotinamidase | H2O + Nicotinamide -> Ammonium + Nicotinate | cytosol | 3.5.1.19 | 548485.3.peg.1341 | -
NAPRTase | H+ + 5-Phospho-alpha-D-ribose 1-diphosphate + Nicotinate -> Diphosphate + Nicotinate D-ribonucleotide | cytosol | 2.4.2.11 | 548485.3.peg.1340 or 548485.3.peg.1732 | -
nicotinate-nucleotide adenylyltransferase | H+ + ATP + Nicotinate D-ribonucleotide -> Diphosphate + Deamino-NAD+ | cytosol | 2.7.7.1, 2.7.7.18 | 548485.3.peg.1451 | -
NAD synthase (nh3) | ATP + Ammonium + Deamino-NAD+ -> H+ + NAD+ + AMP + Diphosphate | cytosol | 6.3.1.5, 6.3.5.1 | 548485.3.peg.1731 | -
NAD synthase (glutamine-hydrolysing) | H2O + ATP + L-glutamine + Deamino-NAD+ -> H+ + NAD+ + L-glutamate(1-) + AMP + Diphosphate | cytosol | 6.3.5.1 | - | -
Nicotinate-nucleotide dimethylbenzimidazole phosphoribosyltransferase | Nicotinate D-ribonucleotide + 5,6-Dimethylbenzimidazole -> H+ + Nicotinate + N1-(5-Phospho-alpha-D-ribosyl)-5,6-dimethylbenzimidazole | cytosol | 2.4.2.21 | 548485.3.peg.144 | -
nucleotide phosphatase | H+ + Nicotinate + alpha-D-Ribose 1-phosphate <-> phosphate + Nicotinate D-ribonucleoside | cytosol | 2.4.2.1 | 548485.3.peg.35 | -
Nicotinate D-ribonucleotide phosphohydrolase | H2O + Nicotinate D-ribonucleotide -> phosphate + Nicotinate D-ribonucleoside | cytosol | 3.1.3.-, 3.1.3.5 | 548485.3.peg.964 | -
purine-nucleoside phosphorylase | phosphate + N-Ribosylnicotinamide <-> H+ + Nicotinamide + alpha-D-Ribose 1-phosphate | cytosol | 2.4.2, 2.4.2.1 | 548485.3.peg.35 | -

Subsystem: NAD metabolism